# Cardiolipin Biosynthesis CL(16:1(11Z)/16:1(9Z)/16:1(11Z)/16:1(11Z)) (PW012680)

Organism: Saccharomyces cerevisiae S288C
Source: YMDB

## Proteins
Probable 1-acyl-sn-glycerol-3-phosphate acyltransferase (SLC1, YDL052C, P33333); Glycerol-3-phosphate O-acyltransferase 1 (GPT1, YBL011W, P32784); Glycerol-3-phosphate O-acyltransferase 2 (GPT2, YKR067W, P36148); Lysophospholipid acyltransferase (ALE1, YOR175C, Q08548); CDP-diacylglycerol--glycerol-3-phosphate 3-phosphatidyltransferase (PGS1, YCL004W, P25578); Phosphatidate cytidylyltransferase (CDS1, YBR029C, P38221); Cardiolipin synthase (CRD1, YDL142C, Q07560); Lipase 5 (TGL5, YOR081C, Q12043); Lipase 4 (TGL4, YKR089C, P36165); Phosphatidylglycerophosphatase GEP4, mitochondrial (GEP4, YHR100C, P38812); Taz1p (N1NWI7); Cld1p (N1P9W4); Mitochondrial distribution and morphology protein 35 (MDM35, YKL053C-A, O60200); Mitochondrial distribution and morphology protein 10 (MDM10, YAL010C, P18409); Maintenance of mitochondrial morphology protein 1 (MMM1, YLL006W, P41800); Mitochondrial distribution and morphology protein 34 (MDM34, YGL219C, P53083); Phosphatidate cytidylyltransferase, mitochondrial (TAM41, YGR046W, P53230); Protein UPS1, mitochondrial (UPS1, YLR193C, Q05776); Lysophosphatidic acid:oleoyl-CoA acyltransferase 1 (LOA1, YPR139C, Q06508); Mitochondrial distribution and morphology protein 12 (MDM12, YOL009C, Q92328)

## Metabolites
Coenzyme A; Glycerol 3-phosphate; Pyrophosphate; LPA(16:0/0:0); Cytidine triphosphate; Palmityl-CoA; Dihydroxyacetone phosphate; Cytidine monophosphate; NADPH; NADP; hexadec-2-enoyl-CoA; palmitoyl-CoA; hydron; water; phosphate; PA(16:0/16:1(9Z)); CL(16:1(11Z)/16:1(9Z)/16:1(11Z)/16:1(11Z)); 1-MLCL(0:0/16:0/16:0/16:0); 2-MLCL(16:0/16:0/16:0/0:0); CDP-DG(16:1(11Z)/16:1(11Z)); CDP-DG(16:1(11Z)/16:1(9Z)); PA(16:1(11Z)/16:1(9Z)); PGP(16:1(11Z)/16:1(9Z)); PG(16:1(11Z)/16:1(9Z)); Glycerone phosphate

## Reactions of these enzymes among the pathway's metabolites
1. PA(16:1(11Z)/16:1(9Z)) + Hydrogen Ion + Cytidine triphosphate => Pyrophosphate + CDP-DG(16:1(11Z)/16:1(9Z)); enzyme: Phosphatidate cytidylyltransferase (CDS1), Phosphatidate cytidylyltransferase, mitochondrial (TAM41)
2. CDP-DG(16:1(11Z)/16:1(9Z)) + Glycerol 3-phosphate => PGP(16:1(11Z)/16:1(9Z)) + Hydrogen Ion + Cytidine monophosphate; enzyme: CDP-diacylglycerol--glycerol-3-phosphate 3-phosphatidyltransferase (PGS1)
3. PGP(16:1(11Z)/16:1(9Z)) + Water => Phosphate + PG(16:1(11Z)/16:1(9Z)); enzyme: Phosphatidylglycerophosphatase GEP4, mitochondrial (GEP4)
4. PG(16:1(11Z)/16:1(9Z)) + CDP-DG(16:1(11Z)/16:1(11Z)) => Cytidine monophosphate + Hydrogen Ion + CL(16:1(11Z)/16:1(9Z)/16:1(11Z)/16:1(11Z)); enzyme: Cardiolipin synthase (CRD1)
5. CL(16:1(11Z)/16:1(9Z)/16:1(11Z)/16:1(11Z)) => 1-MLCL(0:0/16:0/16:0/16:0); enzyme: Cld1p (N1P9W4)
6. 2-MLCL(16:0/16:0/16:0/0:0) => CL(16:1(11Z)/16:1(9Z)/16:1(11Z)/16:1(11Z)); enzyme: Taz1p (N1NWI7)